One subsystem of Path2Models BMID000000142214, a genome-scale metabolic model of Vibrio cholerae serotype O1 (strain ATCC 39541 / Ogawa 395 / O395): 3 reactions and 2 genes.
The model assigns no subsystems; reactions are grouped by the KEGG pathway of their KEGG reaction, so a group may be only a fragment of its pathway. Arrows are two-way because the pipeline did not curate directions.

- CoA + OPC8-3-ketoacyl-CoA <-> acetyl-CoA(4-) + OPC6-CoA in the intracellular. R07891 (EC 2.3.1.16), encoded by MetaCyc_GI4W_658_MONOMER or MetaCyc_GI4W_2570_MONOMER. KEGG R07891.
- CoA + OPC6-3-ketoacyl-CoA <-> acetyl-CoA(4-) + OPC4-CoA in the intracellular. R07895 (EC 2.3.1.16), encoded by MetaCyc_GI4W_658_MONOMER or MetaCyc_GI4W_2570_MONOMER. KEGG R07895.
- CoA + OPC4-3-ketoacyl-CoA <-> acetyl-CoA(4-) + jasmonoyl-CoA in the intracellular. R07899 (EC 2.3.1.16), encoded by MetaCyc_GI4W_658_MONOMER or MetaCyc_GI4W_2570_MONOMER. KEGG R07899.

Subsystem: alpha-Linolenic acid metabolism